One subsystem of NdisplodereJUm2807 (maureencarey/paradigm), a genome-scale metabolic model of an organism or community that the file does not name: 1 reaction.
The model file names no subsystems; reactions are grouped by the subsystem or pathway that their identifiers have in BiGG, VMH, KEGG or MetaCyc, so a group may be only a fragment of its pathway.

Boundary reactions, cytosol, leaves the system: biomass.

Subsystem: Intracellular demand